One subsystem of Roseibacterium-elongatum (paromita98/RECONSTRUCTION-OF-GENOME-SCALE-METABOLIC-MODEL), a genome-scale metabolic model of Roseicyclus elongatus: 3 reactions.

- L-Serine → Pyruvate + NH3 in the cytosol. L-serine ammonia-lyase (EC 4.3.1.17, 4.2.1.13), no gene assigned.
- L-Serine ⇌ H2O + Dehydroalanine in the cytosol. L-Serine hydro-lyase (deaminating) (EC 4.3.1.17, 4.2.1.13), no gene assigned.
- H2O + Dehydroalanine → Pyruvate + NH3 in the cytosol. 2-Aminoacrylate aminohydrolase (EC 4.3.1.17, 4.2.1.13), no gene assigned.

Subsystem: L-serine degradation